One subsystem of 1581050.0 (lanl/friendlyNets), a genome-scale metabolic model of Corynebacterium sp. HMSC04H06: 13 reactions and 10 genes.
The model file names no subsystems; reactions are grouped by the subsystem or pathway that their identifiers have in BiGG, VMH, KEGG or MetaCyc, so a group may be only a fragment of its pathway.

1. Nicotinamide ribonucleotide phosphohydrolase, EC 3.1.3.5
   Nicotinamide ribonucleotide + H2O -> N-Ribosylnicotinamide + Phosphate  (cytosol)
   Genes: WP_070768625.1 or WP_070768320.1

2. Nicotinamide-D-ribonucleotide amidohydrolase, EC 3.5.1.42
   H2O + Nicotinamide ribonucleotide <-> NH3 + Nicotinate ribonucleotide  (cytosol)
   Genes: WP_070768472.1

3. Nicotinate D-ribonucleotide phosphohydrolase, EC 3.1.3.5
   Nicotinate ribonucleotide + H2O -> Nicotinate D-ribonucleoside + Phosphate  (cytosol)
   Genes: WP_070768625.1 or WP_070768320.1 or WP_070769553.1 or WP_083319181.1

4. ATP:nicotinamide-nucleotide adenylyltransferase, EC 2.7.7.1, 2.7.7.18
   ATP + Nicotinate ribonucleotide <-> Deamido-NAD + PPi  (cytosol)
   Genes: WP_083319196.1

5. deamido-NAD+:ammonia ligase (AMP-forming), EC 6.3.1.5, 6.3.5.1
   ATP + NH3 + Deamido-NAD -> NAD + PPi + AMP + 2 H+  (cytosol)
   Genes: WP_246819305.1

6. Nicotinate D-ribonucleotide:diphosphate phosphoribosyltransferase, EC 2.4.2.11
   PPi + Nicotinate ribonucleotide <-> PRPP + Niacin  (cytosol)
   Genes: WP_070769686.1

7. nicotinic acid mononucleotide pyrophosphorylase, EC 2.4.2.11, 6.3.4.21
   H2O + ATP + PRPP + Niacin -> ADP + Phosphate + PPi + H+ + Nicotinate ribonucleotide  (cytosol)
   Genes: WP_070769686.1

8. Nicotinate-nucleotide:pyrophosphate phosphoribosyltransferase (carboxylating), EC 2.4.2.19
   H+ + PRPP + Quinolinate -> CO2 + PPi + Nicotinate ribonucleotide  (cytosol)

9. Nicotinamide amidohydrolase, EC 3.5.1.19, 3.5.1.4
   Nicotinamide + H2O -> Niacin + NH3  (cytosol)
   Genes: WP_070769606.1

10. ATP:nicotinamide-nucleotide adenylyltransferase, EC 2.7.7.1, 2.7.7.18
   ATP + Nicotinamide ribonucleotide -> NAD + PPi  (cytosol)
   Genes: WP_083319196.1

11. ATP:NAD+ 2'-phosphotransferase, EC 2.7.1.23
   ATP + NAD -> NADP + ADP + H+  (cytosol)
   Genes: WP_070768123.1

12. L-aspartate:NAD+ oxidoreductase (deaminating), EC 1.4.1.21
   NAD + L-Aspartate -> NADH + 2 H+ + Iminoaspartate  (cytosol)

13. glycerone phosphate:iminosuccinate alkyltransferase (cyclizing), EC 2.5.1.72
   Iminoaspartate + Glycerone-phosphate -> 2 H2O + Phosphate + Quinolinate  (cytosol)

Subsystem: Nicotinate and nicotinamide metabolism